GCF_001425485 (apachecolab/GEM-Generation-Pipeline): Pyrimidine metabolism
Organism: an organism or community that the file does not name
3 reactions and 3 genes.
The model file names no subsystems; reactions are grouped by the subsystem or pathway that their identifiers have in BiGG, VMH, KEGG or MetaCyc, so a group may be only a fragment of its pathway.

1. DCMP deaminase, EC 3.5.4.12
   DCMP + H2O + H+ => DUMP + Ammonium  (cytosol)
   Genes: WP_162245984.1

2. Dihydropyrimidinase, EC 3.5.2.2
   5,6-dihydrouracil + H2O => N-Carbamoyl-beta-alanine + H+  (cytosol)
   Genes: WP_056689234.1

3. Beta-ureidopropionase, EC 3.5.1.6
   N-Carbamoyl-beta-alanine + H2O + 2 H+ => Beta-Alanine + CO2 + Ammonium  (cytosol)
   Genes: WP_056692798.1